Nicotinate and nicotinamide metabolism - Lentilactobacillus buchneri NRRL B-30929
KEGG pathway lbh00760
Organism: Lentilactobacillus buchneri NRRL B-30929 (Prokaryotes > Bacteria > Bacilli > Lentilactobacillus)
Derived from the reference map by orthology, which does not show that the pathway is active here.
Class: Metabolism > Metabolism of cofactors and vitamins

[Reactions]
- Nicotinate D-ribonucleotide <=> Deamino-NAD+. ATP + Nicotinate D-ribonucleotide <=> Diphosphate + Deamino-NAD+ (R03005, EC 2.7.7.18). Catalysed by nicotinate-nucleotide adenylyltransferase: Lbuc_1204.
- Deamino-NAD+ => NAD+. ATP + Deamino-NAD+ + Ammonia <=> AMP + Diphosphate + NAD+ (R00189, EC 6.3.1.5). Catalysed by NAD+ synthase: Lbuc_1493.
- Succinate semialdehyde => Succinate. Succinate semialdehyde + NAD+ + H2O <=> Succinate + NADH + H+ (R00713, EC 1.2.1.16). Catalysed by succinate-semialdehyde dehydrogenase / glutarate-semialdehyde dehydrogenase: Lbuc_0354.
- Succinate semialdehyde => Succinate. Succinate semialdehyde + NADP+ + H2O <=> Succinate + NADPH + H+ (R00714, EC 1.2.1.16, 1.2.1.79). Catalysed by succinate-semialdehyde dehydrogenase / glutarate-semialdehyde dehydrogenase: Lbuc_0354.
- Nicotinate D-ribonucleotide <=> Nicotinate. Nicotinate D-ribonucleotide + Diphosphate + ADP + Orthophosphate <=> Nicotinate + 5-Phospho-alpha-D-ribose 1-diphosphate + ATP + H2O + H+ (R01724, EC 6.3.4.21). Catalysed by nicotinate phosphoribosyltransferase: Lbuc_0597, Lbuc_1494.
- Nicotinate D-ribonucleoside <=> Nicotinate. Nicotinate D-ribonucleoside + Orthophosphate <=> Nicotinate + alpha-D-Ribose 1-phosphate + H+ (R02295, EC 2.4.2.1). Catalysed by purine-nucleoside phosphorylase: Lbuc_1676.
- Nicotinamide D-ribonucleotide <=> NAD+. ATP + Nicotinamide D-ribonucleotide <=> Diphosphate + NAD+ (R00137, EC 2.7.7.18). Catalysed by nicotinate-nucleotide adenylyltransferase: Lbuc_1204.
- NAD+ => NADP+. ATP + NAD+ <=> ADP + NADP+ (R00104, EC 2.7.1.23). Catalysed by NAD+ kinase: Lbuc_0679.
- NAD+ => Nicotinamide. NAD+ + Histone N6-acetyl-L-lysine + H2O <=> Nicotinamide + Histone-L-lysine + O-Acetyl-ADP-ribose + H+ (R10633, EC 2.3.1.286). Catalysed by NAD-dependent protein deacetylase/lipoamidase: Lbuc_1606.
- NAD+ => Nicotinamide. NAD+ + Protein N6-acetyl-L-lysine + H2O <=> Nicotinamide + Protein lysine + O-Acetyl-ADP-ribose + H+ (R10634, EC 2.3.1.286). Catalysed by NAD-dependent protein deacetylase/lipoamidase: Lbuc_1606.
- NAD+ <=> NADP+. NADPH + NAD+ + H+ <=> NADP+ + NADH + H+ (R13176, EC 7.1.1.1). Catalysed by proton-translocating NAD(P)+ transhydrogenase subunit alpha: Lbuc_1846, Lbuc_1847; proton-translocating NAD(P)+ transhydrogenase subunit beta: Lbuc_1845.
- Nicotinamide D-ribonucleotide => Nicotinate D-ribonucleotide. Nicotinamide D-ribonucleotide + H2O <=> Nicotinate D-ribonucleotide + Ammonia (R02322, EC 3.5.1.42). Catalysed by nicotinamide-nucleotide amidase: Lbuc_0911.
- Nicotinamide-beta-riboside <=> Nicotinamide. Nicotinamide-beta-riboside + Orthophosphate <=> Nicotinamide + alpha-D-Ribose 1-phosphate (R02294, EC 2.4.2.1). Catalysed by purine-nucleoside phosphorylase: Lbuc_1676.
